Sulfur metabolism in Alistipes sp. cv1 (metagenomic species pangenome msp_0324)
Subsystem of Gut microbiome atlas model msp_0324, a genome-scale metabolic model of Alistipes sp. cv1 (metagenomic species pangenome msp_0324). It holds 4 reactions.
The model file names no subsystems; reactions are grouped by the subsystem or pathway that their identifiers have in BiGG, VMH, KEGG or MetaCyc, so a group may be only a fragment of its pathway.

1. 3'-Phospho-5'-adenylyl sulfate 3'(2')-phosphohydrolase, EC 3.1.3.7
   H2O + 3-phosphoadenylylsulfate -> Phosphate + H+ + APS  (cytosol)

2. AMP,sulfite:(FAD) oxidoreductase, EC 1.8.99.2
   APS + FADH2 -> FAD + AMP + Sulfite  (cytosol)

3. Sulfur:oxygen oxidoreductase, EC 1.13.11.18
   H2O + O2 + S -> H+ + Sulfite  (cytosol)

4. adenosine 3',5'-bisphosphate,sulfite:oxidized-thioredoxin oxidoreductase, EC 1.8.4.8
   3-phosphoadenylylsulfate + trdrd -> Adenosine 3-5-bisphosphate + Sulfite + trdox  (cytosol)